A KEGG organism pathway
Organism: Chlamydia psittaci NJ1 (Prokaryotes > Bacteria > Chlamydiota > Chlamydia)
The steps and any description are KEGG's general ones. This genome's genes are matched to them by orthology.

Interactions and regulation (reference wiring, genes placed by orthology)
- Key: -> activation, -| inhibition, => induced expression, =| repressed expression, --- binding, -+- dissociation, ..> indirect effect, -/- lost interaction, ... state change.
- lpxA -> KDO2-lipid A

Genes
- B712_0408: N-acetylmuramoyl-L-alanine amidase family protein [K01448; EC 3.5.1.28]
- B712_0839: protease Do family protein [K04771; EC 3.4.21.107]
- lpxA (B712_0103): acyl-[acyl-carrier-protein]-UDP-N-acetylglucosamine O-acyltransferase [K00677; EC 2.3.1.129]

This pathway is Cationic antimicrobial peptide (CAMP) resistance - Chlamydia psittaci NJ1.
KEGG pathway cpsn01503
Class: Human Diseases > Drug resistance: antimicrobial
